One subsystem of BiGGr 1038927_40, a genome-scale metabolic model of Escherichia coli O104:H4 (genome 1038927.40): 12 reactions and 13 genes.
The model file names no subsystems; reactions are grouped by the subsystem or pathway that their identifiers have in BiGG, VMH, KEGG or MetaCyc, so a group may be only a fragment of its pathway.

1. glucose 6-phosphate dehydrogenase, EC 1.1.1.363, 1.1.1.49
   D-glucopyranose 6-phosphate(2-) + NADP(3-) <-> 6-O-phosphonato-D-glucono-1,5-lactone(2-) + hydron + NADPH(4-)  (cytosol)
   Genes: IBJIGOLK_00934

2. 6-phosphogluconolactonase, EC 3.1.1.31
   6-O-phosphonato-D-glucono-1,5-lactone(2-) + water -> 6-phosphonatooxy-D-gluconate + hydron  (cytosol)
   Genes: IBJIGOLK_04611

3. 6-phosphogluconate dehydratase, EC 4.2.1.12
   6-phosphonatooxy-D-gluconate -> 2-dehydro-3-deoxy-6-phosphonato-D-gluconate(3-) + water  (cytosol)
   Genes: IBJIGOLK_00933

4. 2-dehydro-3-deoxy-phosphogluconate aldolase, EC 4.1.2.14, 4.1.2.55
   2-dehydro-3-deoxy-6-phosphonato-D-gluconate(3-) -> glyceraldehyde 3-phosphate(2-) + pyruvate  (cytosol)
   Genes: IBJIGOLK_00932

5. transaldolase, EC 2.2.1.2
   glyceraldehyde 3-phosphate(2-) + sedoheptulose 7-phosphate(2-) <-> D-erythrose 4-phosphate(2-) + beta-D-fructofuranose 6-phosphate(2-)  (cytosol)
   Genes: IBJIGOLK_03864 or IBJIGOLK_01644

6. Sedoheptulose 1,7-bisphosphate D-glyceraldehyde-3-phosphate-lyase, EC 4.1.2, 4.1.2.13
   sedoheptulose 1,7-bisphosphate(4-) <-> glycerone phosphate(2-) + D-erythrose 4-phosphate(2-)  (cytosol)
   Genes: IBJIGOLK_02111

7. transketolase, EC 2.2.1.1
   D-erythrose 4-phosphate(2-) + D-xylulose 5-phosphate(2-) <-> beta-D-fructofuranose 6-phosphate(2-) + glyceraldehyde 3-phosphate(2-)  (cytosol)
   Genes: IBJIGOLK_02125 or IBJIGOLK_01645

8. transketolase, EC 2.2.1.1
   D-ribofuranose 5-phosphate(2-) + D-xylulose 5-phosphate(2-) <-> glyceraldehyde 3-phosphate(2-) + sedoheptulose 7-phosphate(2-)  (cytosol)
   Genes: IBJIGOLK_02125 or IBJIGOLK_01645

9. phosphofructokinase (s7p), EC 2.7.1, 2.7.1.11
   ATP(4-) + sedoheptulose 7-phosphate(2-) -> ADP(3-) + hydron + sedoheptulose 1,7-bisphosphate(4-)  (cytosol)
   Genes: IBJIGOLK_03293

10. phosphogluconate dehydrogenase, EC 1.1.1.351, 1.1.1.44
   6-phosphonatooxy-D-gluconate + NADP(3-) -> carbon dioxide + NADPH(4-) + D-ribulose 5-phosphate(2-)  (cytosol)
   Genes: IBJIGOLK_01212

11. ribulose 5-phosphate 3-epimerase, EC 5.1.3.1
   D-ribulose 5-phosphate(2-) <-> D-xylulose 5-phosphate(2-)  (cytosol)
   Genes: IBJIGOLK_02652

12. ribose-5-phosphate isomerase, EC 5.3.1.6
   D-ribofuranose 5-phosphate(2-) <-> D-ribulose 5-phosphate(2-)  (cytosol)
   Genes: IBJIGOLK_02100

Genes: IBJIGOLK_03293, IBJIGOLK_00932, IBJIGOLK_04611, IBJIGOLK_02652, IBJIGOLK_03864, IBJIGOLK_01644, IBJIGOLK_02125, IBJIGOLK_01645, IBJIGOLK_00933, IBJIGOLK_01212, IBJIGOLK_00934, IBJIGOLK_02111, IBJIGOLK_02100

Subsystem: Pentose phosphate pathway